Murein Recycling in an organism or community that the file does not name
Subsystem of 1124_or_mb1_mdr_rdr_dp_mb2_lib_bz_fix (JorgeAEP/JorgeEspejel_MasterThesis), a genome-scale metabolic model of an organism or community that the file does not name. It holds 36 reactions and 22 genes.
The model file names no subsystems; reactions are grouped by the subsystem or pathway that their identifiers have in BiGG, VMH, KEGG or MetaCyc, so a group may be only a fragment of its pathway.

1. D-alanine-D-alanine dipeptidase, EC 3.4.13.22
   D-Alanyl-D-alanine + H2O -> 2 D-Alanine  (cytosol)
   Genes: NDLJNA_00556 or NDLJNA_03783
   Rhea 20661, 20662; KEGG R07651; MetaNetX MNXR95675

2. L-alanyl-gamma-glutamate epimerase, EC 5.1.1.20
   L-alanine-D-glutamate <-> L-alanine-L-glutamate  (cytosol)
   Genes: NDLJNA_01025
   Rhea 28394, 28395; KEGG R10938; MetaNetX MNXR95690

3. L-alanyl-gamma-L-glutamate peptidase, EC 3.4.13.18
   L-alanine-L-glutamate + H2O -> L-Alanine + L-Glutamate  (cytosol)
   Genes: NDLJNA_00808
   Rhea 29335, 29336; MetaNetX MNXR101011

4. Murein D,D-endopeptidase (murein3px4p) (periplasm)
   H2O + Two disacharide linked murein units, tripeptide crosslinked tetrapeptide (A2pm->D-ala) (middle of chain) -> Two linked disacharide tetrapeptide and tripeptide murein units (uncrosslinked, middle of chain)  (periplasm)
   Genes: NDLJNA_00455 or NDLJNA_01858 or NDLJNA_02524 or NDLJNA_03394
   MetaNetX MNXR101435

5. Murein lytic transglycosylase (murein4p3p) (periplasm)
   Two linked disacharide tetrapeptide and tripeptide murein units (uncrosslinked, middle of chain) -> N-Acetyl-D-glucosamine(anhydrous)N-Acetylmuramyl-tripeptide + N-Acetyl-D-glucosamine(anhydrous)N-Acetylmuramyl-tetrapeptide  (periplasm)
   Genes: NDLJNA_02299
   MetaNetX MNXR143246

6. N-Acetyl-D-glucosamine(anhydrous)N-Acetylmuramyl-tripeptide amidase (periplasm)
   N-Acetyl-D-glucosamine(anhydrous)N-Acetylmuramyl-tripeptide + H2O -> L-alanine-D-glutamate-meso-2,6-diaminoheptanedioate + N-Acetyl-D-glucosamine(anhydrous)N-Acetylmuramic acid  (periplasm)
   Genes: NDLJNA_03416 or NDLJNA_03800 or NDLJNA_04642
   MetaNetX MNXR95543

7. Tripeptide (LalaDgluMdap) transport via ABC system (periplasm)
   L-alanine-D-glutamate-meso-2,6-diaminoheptanedioate [periplasm] + ATP [cytosol] + H2O [cytosol] -> L-alanine-D-glutamate-meso-2,6-diaminoheptanedioate [cytosol] + ADP [cytosol] + H+ [cytosol] + Phosphate [cytosol]
   Genes: NDLJNA_03170 or NDLJNA_03342
   MetaNetX MNXR94970

8. UDP-N-acetylmuramate:L-alanyl-gamma-D-glutamyl-meso-diaminopimelate ligase
   L-alanine-D-glutamate-meso-2,6-diaminoheptanedioate + ATP + UDP-N-acetylmuramate -> ADP + H+ + Phosphate + UDP-N-acetylmuramoyl-L-alanyl-D-gamma-glutamyl-meso-2,6-diaminopimelate  (cytosol)
   Genes: NDLJNA_02880
   MetaNetX MNXR143440

9. GlcNAc-anhMurNAc transport in via proton symport (periplasm)
   N-Acetyl-D-glucosamine(anhydrous)N-Acetylmuramic acid [periplasm] + H+ [periplasm] -> N-Acetyl-D-glucosamine(anhydrous)N-Acetylmuramic acid [cytosol] + H+ [cytosol]
   Genes: NDLJNA_01072
   MetaNetX MNXR95555

10. N-Acetyl-D-glucosamine(anhydrous)N-Acetylmuramyl beta -1,4-N-acetylglucosaminidase
   N-Acetyl-D-glucosamine(anhydrous)N-Acetylmuramic acid + H2O -> N-Acetyl-D-glucosamine + 1,6-anhydrous-N-Acetylmuramate  (cytosol)
   MetaNetX MNXR95550

11. N-acetylglucosamine kinase, EC 2.7.1.59
   N-Acetyl-D-glucosamine + ATP -> N-Acetyl-D-glucosamine 6-phosphate + ADP + H+  (cytosol)
   Rhea 17417, 17418; KEGG R01201; MetaNetX MNXR95249

12. 1,6-anhydrous-N-Acetylmuramate kinase
   1,6-anhydrous-N-Acetylmuramate + ATP + H2O -> N-acetylmuramate 6-phosphate + ADP + H+  (cytosol)
   Genes: NDLJNA_01070
   MetaNetX MNXR95840

13. GlcNAc-anhMurNAc tripeptide transport in via proton symport (periplasm)
   N-Acetyl-D-glucosamine(anhydrous)N-Acetylmuramyl-tripeptide [periplasm] + H+ [periplasm] -> N-Acetyl-D-glucosamine(anhydrous)N-Acetylmuramyl-tripeptide [cytosol] + H+ [cytosol]
   Genes: NDLJNA_01072
   MetaNetX MNXR95545

14. N-Acetyl-D-glucosamine(anhydrous)N-Acetylmuramyl-tripeptide amidase
   N-Acetyl-D-glucosamine(anhydrous)N-Acetylmuramyl-tripeptide + H2O -> L-alanine-D-glutamate-meso-2,6-diaminoheptanedioate + N-Acetyl-D-glucosamine(anhydrous)N-Acetylmuramic acid  (cytosol)
   Genes: NDLJNA_03800 or NDLJNA_04642
   MetaNetX MNXR95543

15. N-Acetyl-D-glucosamine(anhydrous)N-Acetylmuramyl-tetrapeptide amidase (periplasm)
   N-Acetyl-D-glucosamine(anhydrous)N-Acetylmuramyl-tetrapeptide + H2O -> L-alanine-D-glutamate-meso-2,6-diaminoheptanedioate-D-alanine + N-Acetyl-D-glucosamine(anhydrous)N-Acetylmuramic acid  (periplasm)
   Genes: NDLJNA_03416 or NDLJNA_03800 or NDLJNA_04642
   MetaNetX MNXR95546

16. Tetrapeptide L,D-carboxypeptidase (periplasm)
   L-alanine-D-glutamate-meso-2,6-diaminoheptanedioate-D-alanine + H2O -> L-alanine-D-glutamate-meso-2,6-diaminoheptanedioate + D-Alanine  (periplasm)
   Genes: NDLJNA_01858
   MetaNetX MNXR95049

17. Tetrapeptide (LalaDgluMdapDala) transport via ABC system (periplasm)
   L-alanine-D-glutamate-meso-2,6-diaminoheptanedioate-D-alanine [periplasm] + ATP [cytosol] + H2O [cytosol] -> L-alanine-D-glutamate-meso-2,6-diaminoheptanedioate-D-alanine [cytosol] + ADP [cytosol] + H+ [cytosol] + Phosphate [cytosol]
   Genes: NDLJNA_03170 or NDLJNA_03342
   MetaNetX MNXR95050

18. Tetrapeptide L,D-carboxypeptidase
   L-alanine-D-glutamate-meso-2,6-diaminoheptanedioate-D-alanine + H2O -> L-alanine-D-glutamate-meso-2,6-diaminoheptanedioate + D-Alanine  (cytosol)
   Genes: NDLJNA_02083
   MetaNetX MNXR95049

19. UDP-N-acetylmuramate:L-alanyl-gamma-D-glutamyl-meso-diaminopimelate-D-alanine ligase
   L-alanine-D-glutamate-meso-2,6-diaminoheptanedioate-D-alanine + ATP + UDP-N-acetylmuramate -> ADP + H+ + Phosphate + UDP-N-acetylmuramoyl-L-alanyl-D-gamma-glutamyl-meso-2,6-diaminopimelate-D-alanine  (cytosol)
   Genes: NDLJNA_02880
   MetaNetX MNXR143441

20. UDP-N-acetylmuramoyl-L-alanyl-D-gamma-glutamyl-meso-2,6-diaminopimelate-D-alanine L,D-carboxypeptidase
   H2O + UDP-N-acetylmuramoyl-L-alanyl-D-gamma-glutamyl-meso-2,6-diaminopimelate-D-alanine -> D-Alanine + UDP-N-acetylmuramoyl-L-alanyl-D-gamma-glutamyl-meso-2,6-diaminopimelate  (cytosol)
   Genes: NDLJNA_02083
   MetaNetX MNXR105116

21. N-Acetyl-D-glucosamine(anhydrous)N-Acetylmuramyl-tetrapeptide L,D-carboxypeptidase (periplasmic)
   N-Acetyl-D-glucosamine(anhydrous)N-Acetylmuramyl-tetrapeptide + H2O -> D-Alanine + N-Acetyl-D-glucosamine(anhydrous)N-Acetylmuramyl-tripeptide  (periplasm)
   Genes: NDLJNA_01858
   MetaNetX MNXR95547

22. GlcNAc-anhMurNAc tetrapeptide transport in via proton symport (periplasm)
   N-Acetyl-D-glucosamine(anhydrous)N-Acetylmuramyl-tetrapeptide [periplasm] + H+ [periplasm] -> N-Acetyl-D-glucosamine(anhydrous)N-Acetylmuramyl-tetrapeptide [cytosol] + H+ [cytosol]
   Genes: NDLJNA_01072
   MetaNetX MNXR95549

23. N-Acetyl-D-glucosamine(anhydrous)N-Acetylmuramyl-tetrapeptide amidase
   N-Acetyl-D-glucosamine(anhydrous)N-Acetylmuramyl-tetrapeptide + H2O -> L-alanine-D-glutamate-meso-2,6-diaminoheptanedioate-D-alanine + N-Acetyl-D-glucosamine(anhydrous)N-Acetylmuramic acid  (cytosol)
   Genes: NDLJNA_03800 or NDLJNA_04642
   MetaNetX MNXR95546

24. N-Acetyl-D-glucosamine(anhydrous)N-Acetylmuramyl-tetrapeptide L,D-carboxypeptidase
   N-Acetyl-D-glucosamine(anhydrous)N-Acetylmuramyl-tetrapeptide + H2O -> D-Alanine + N-Acetyl-D-glucosamine(anhydrous)N-Acetylmuramyl-tripeptide  (cytosol)
   Genes: NDLJNA_02083
   MetaNetX MNXR95547

25. N-Acetyl-D-glucosamine(anhydrous)N-Acetylmuramyl-tetrapeptide beta -1,4-N-acetylglucosaminidase
   N-Acetyl-D-glucosamine(anhydrous)N-Acetylmuramyl-tetrapeptide + H2O -> N-Acetyl-D-glucosamine + 1,6-anhydrous-N-Acetylmuramyl-tetrapeptide  (cytosol)
   MetaNetX MNXR95548

26. Anhydrous-N-Acetylmuramyl-tetrapeptide amidase
   1,6-anhydrous-N-Acetylmuramyl-tetrapeptide + H2O -> L-alanine-D-glutamate-meso-2,6-diaminoheptanedioate-D-alanine + 1,6-anhydrous-N-Acetylmuramate  (cytosol)
   Genes: NDLJNA_03800 or NDLJNA_04642
   MetaNetX MNXR95793

27. Anhydrous-N-Acetylmuramyl-tetrapeptide L,D-carboxypeptidase
   1,6-anhydrous-N-Acetylmuramyl-tetrapeptide + H2O -> D-Alanine + 1,6-anhydrous-N-Acetylmuramyl-tripeptide  (cytosol)
   Genes: NDLJNA_02083
   MetaNetX MNXR95794

28. Anhydrous-N-Acetylmuramyl-tripeptide amidase
   1,6-anhydrous-N-Acetylmuramyl-tripeptide + H2O -> L-alanine-D-glutamate-meso-2,6-diaminoheptanedioate + 1,6-anhydrous-N-Acetylmuramate  (cytosol)
   Genes: NDLJNA_03800 or NDLJNA_04642
   MetaNetX MNXR95792

29. Murein D,D-endopeptidase (murein5px4p) (periplasm)
   H2O + Two disacharide linked murein units, pentapeptide crosslinked tetrapeptide (A2pm->D-ala) (middle of chain) -> Two linked disacharide pentapeptide and tetrapeptide murein units (uncrosslinked, middle of chain)  (periplasm)
   Genes: NDLJNA_00455 or NDLJNA_01858 or NDLJNA_02524 or NDLJNA_03394
   MetaNetX MNXR101436

30. Murein D,D-endopeptidase (murein4px4px4p) (periplasm)
   H2O + Three disacharide linked murein units (tetrapeptide crosslinked tetrapeptide (A2pm->D-ala) & tetrapeptide corsslinked tetrapeptide (A2pm->D-ala)) (middle of chain) -> Three disacharide linked murein units (tetrapeptide crosslinked tetrapeptide (A2pm->D-ala), one uncrosslinked tetrapaptide) (middle of chain)  (periplasm)
   Genes: NDLJNA_00455 or NDLJNA_01858 or NDLJNA_02524 or NDLJNA_03394
   MetaNetX MNXR143211

31. Murein lytic transglycosylase (murein4px4p4p) (periplasm)
   Three disacharide linked murein units (tetrapeptide crosslinked tetrapeptide (A2pm->D-ala), one uncrosslinked tetrapaptide) (middle of chain) -> N-Acetyl-D-glucosamine(anhydrous)N-Acetylmuramyl-tetrapeptide + Two disacharide linked murein units, tetrapeptide corsslinked tetrapeptide (A2pm->D-ala) (middle of chain)  (periplasm)
   Genes: NDLJNA_02299
   MetaNetX MNXR143248

32. Murein D,D-endopeptidase (murein4px4p) (periplasm)
   H2O + Two disacharide linked murein units, tetrapeptide corsslinked tetrapeptide (A2pm->D-ala) (middle of chain) -> Two linked disacharide tetrapeptide murein units (uncrosslinked, middle of chain)  (periplasm)
   Genes: NDLJNA_00455 or NDLJNA_01858 or NDLJNA_02524 or NDLJNA_03394
   MetaNetX MNXR143210

33. Murein lytic transglycosylase (murein4p4p) (periplasm)
   Two linked disacharide tetrapeptide murein units (uncrosslinked, middle of chain) -> 2 N-Acetyl-D-glucosamine(anhydrous)N-Acetylmuramyl-tetrapeptide  (periplasm)
   Genes: NDLJNA_02299
   MetaNetX MNXR143245

34. Murein L,D-endopeptidase (murein3px3p) (periplasm)
   H2O + Two disacharide linked murein units, tripeptide crosslinked tripeptide (A2pm->A2pm) (middle of chain) -> Two linked disacharide tripeptide murein units (uncrosslinked, middle of chain)  (periplasm)
   Genes: NDLJNA_01336 or NDLJNA_01553 or NDLJNA_01737 or NDLJNA_04283
   MetaNetX MNXR143242

35. Murein lytic transglycosylase (murein3p3p) (periplasm)
   Two linked disacharide tripeptide murein units (uncrosslinked, middle of chain) -> 2 N-Acetyl-D-glucosamine(anhydrous)N-Acetylmuramyl-tripeptide  (periplasm)
   Genes: NDLJNA_02299
   MetaNetX MNXR143247

36. Murein L,D-endopeptidase (murein5px3p) (periplasm)
   H2O + Two disacharide linked murein units, pentapeptide corsslinked tripeptide (A2pm->A2pm) (middle of chain) -> Two linked disacharide pentapeptide and tripeptide murein units (uncrosslinked, middle of chain)  (periplasm)
   Genes: NDLJNA_01336 or NDLJNA_01553 or NDLJNA_01737 or NDLJNA_04283
   MetaNetX MNXR143243

Genes: NDLJNA_03170, NDLJNA_03342, NDLJNA_02083, NDLJNA_01858, NDLJNA_03800, NDLJNA_04642, NDLJNA_03416, NDLJNA_01072, NDLJNA_00556, NDLJNA_03783, NDLJNA_01025, NDLJNA_01070, NDLJNA_00808, NDLJNA_00455, NDLJNA_02524, NDLJNA_03394, NDLJNA_01336, NDLJNA_01553, NDLJNA_01737, NDLJNA_04283, NDLJNA_02299, NDLJNA_02880